output_orthofinder_from_UTI89 (PaulineGHG/aucomana): purine ribonucleosides degradation
Organism: an organism or community that the file does not name
6 reactions and 4 genes.

1. adenosine deaminase
   adenosine + H+ + H2O → inosine + ammonium  (cytosol)
   Genes: LF82_0033

2. purine nucleoside phosphorylase
   inosine + phosphate ⇌ hypoxanthine + α-D-ribose-1-phosphate  (cytosol)
   Genes: LF82_0467

3. purine nucleoside phosphorylase
   adenosine + phosphate ⇌ adenine + α-D-ribose-1-phosphate  (cytosol)
   Genes: LF82_0467

4. phosphopentomutase
   α-D-ribose-1-phosphate ⇌ D-ribose 5-phosphate  (cytosol)
   Genes: LF82_0465

5. purine nucleoside phosphorylase
   guanosine + phosphate ⇌ guanine + α-D-ribose-1-phosphate  (cytosol)
   Genes: LF82_0467

6. xanthosine phosphorylase
   xanthosine + phosphate → xanthine + α-D-ribose-1-phosphate  (cytosol)
   Genes: (LF82_0467) or (LF82_2440)

Genes: LF82_0033, LF82_0467, LF82_0465, LF82_2440